Tryptophan metabolism in Staphylococcus aureus M0770
Subsystem of AGORA2 Staphylococcus aureus M0770, a genome-scale metabolic model of Staphylococcus aureus M0770, version 2.01. It holds 9 reactions and 14 genes.

- 2 Acetyl-CoA ⇌ Acetoacetyl-CoA + CoA in the cytosol. Acetyl Coenzyme A C-Acetyltransferase (EC 2.3.1.9), encoded by (U3E_RS10455 or U3E_RS12235 or U3E_RS11205) or (U3E_RS11205 or U3E_RS12235).
- chorismate + L-glutamine → anthranilate + L-glutamate + H+ + Pyruvate in the cytosol. anthranilate synthase (EC 4.1.3.27), encoded by 1158696.3.2390_1.peg or 1158696.3.2391_2.peg.
- anthranilate + 5-Phospho-alpha-D-ribose 1-diphosphate → Diphosphate + N-(5-Phospho-D-ribosyl)anthranilate in the cytosol. anthranilate phosphoribosyltransferase (EC 2.4.2.18), encoded by 1158696.3.2392_5.peg.
- N-(5-Phospho-D-ribosyl)anthranilate ⇌ 1-(2-Carboxyphenylamino)-1-deoxy-D-ribulose 5-phosphate in the cytosol. phosphoribosylanthranilate isomerase (EC 5.3.1.24), encoded by 1158696.3.2394_6.peg.
- 1-(2-Carboxyphenylamino)-1-deoxy-D-ribulose 5-phosphate + H+ → C-(3-Indolyl)-glycerol 3-phosphate + CO2 + H2O in the cytosol. indole-3-glycerol-phosphate synthase (EC 4.1.1.48), encoded by 1158696.3.2393_9.peg.
- C-(3-Indolyl)-glycerol 3-phosphate + L-serine → Glyceraldehyde 3-phosphate + H2O + L-tryptophan in the cytosol. tryptophan synthase (indoleglycerol phosphate) (EC 4.2.1.20), encoded by 1158696.3.2395_11.peg or 1158696.3.2396_10.peg.
- C-(3-Indolyl)-glycerol 3-phosphate ⇌ Glyceraldehyde 3-phosphate + Indole in the cytosol. (1S,2R)-1-C-(indol-3-yl)glycerol 3-phosphate (EC 4.2.1.20), encoded by U3E_RS16360 and U3E_RS16355.
- Indole + L-serine → H2O + L-tryptophan in the cytosol. tryptophan synthase (indole) (EC 4.2.1.122, 4.2.1.20), encoded by U3E_RS16360 and U3E_RS16355.
- chorismate + Ammonium → anthranilate + H2O + H+ + Pyruvate in the cytosol. anthranilate synthase 2 (EC 4.1.3.27), encoded by U3E_RS16335 and U3E_RS16330.

Genes: U3E_RS10455, U3E_RS12235, U3E_RS11205, 1158696.3.2392_5.peg, 1158696.3.2390_1.peg, 1158696.3.2391_2.peg, U3E_RS16335, U3E_RS16330, 1158696.3.2393_9.peg, 1158696.3.2394_6.peg, 1158696.3.2395_11.peg, 1158696.3.2396_10.peg, U3E_RS16360, U3E_RS16355